One subsystem of EMBL GEMs Lactobacillus mucosae LM1, a genome-scale metabolic model of Lactobacillus mucosae LM1: 23 reactions and 8 genes.
The model file names no subsystems; reactions are grouped by the subsystem or pathway that their identifiers have in BiGG, VMH, KEGG or MetaCyc, so a group may be only a fragment of its pathway.

1. Homoserine O trans acetylase, EC 2.3.1.31
   Acetyl-CoA + L-Homoserine <-> Coenzyme A + O Acetyl L homoserine  (cytosol)
   Genes: WP_006500306.1

2. O acetylhomoserine  thiol  lyase, EC 2.5.1.49
   Hydrogen sulfide + O Acetyl L homoserine -> Acetate + H+ + L-Homocysteine  (cytosol)
   Genes: WP_006500127.1

3. Adenosylhomocysteinase, EC 3.3.1.1
   S-Adenosyl-L-homocysteine + H2O <-> Adenosine + L-Homocysteine  (cytosol)

4. Homocysteine S-methyltransferase, EC 2.1.1.10
   S-Adenosyl-L-methionine + L-Homocysteine -> S-Adenosyl-L-homocysteine + H+ + L-Methionine  (cytosol)
   Genes: WP_006499245.1

5. S-adenosylhomocysteine nucleosidase, EC 3.2.2.9
   S-Adenosyl-L-homocysteine + H2O -> Adenine + S-Ribosyl-L-homocysteine  (cytosol)
   Genes: WP_033934914.1

6. S-ribosylhomocysteine cleavage enzyme, EC 4.4.1.21
   S-Ribosyl-L-homocysteine -> 4,5-dihydroxy-2,3-pentanedione + L-Homocysteine  (cytosol)
   Genes: AC1KBQ_RS08655 [WP_006500667_1]

7. 4,5-dihydroxy-2,3-pentanedione cyclization (spontaneous)
   4,5-dihydroxy-2,3-pentanedione -> H2O + 4-hydroxy-5-methyl-3(2H)-furanone  (cytosol)
   Genes: none (spontaneous)

8. Homocysteine Methyltransferase, EC 2.1.1.10
   L-Homocysteine + S-Methyl-L-methionine -> H+ + 2 L-Methionine  (cytosol)
   Genes: WP_006499245.1

9. Methionine adenosyltransferase, EC 2.5.1.6
   ATP + H2O + L-Methionine -> S-Adenosyl-L-methionine + Phosphate + Diphosphate  (cytosol)
   Genes: metK [WP_006500135_1]

10. Cytosine 5 methyltransferase, EC 2.1.1.37
   S-Adenosyl-L-methionine + Cytosine <-> S-Adenosyl-L-homocysteine + H+ + 5-Methylcytosine  (cytosol)

11. Methionine g lyase, EC 4.4.1.11
   H2O + L-Methionine -> 2-Oxobutanoate + Ammonium + Methanethiol  (cytosol)

12. Methionine oxidation (spontaneous)
   Hydrogen peroxide + L-Methionine -> H2O + L-Methionine Sulfoxide  (cytosol)
   Genes: none (spontaneous)

13. L-methionine-S-oxide reductase, EC 1.8.4.14
   L-Methionine Sulfoxide + Reduced thioredoxin -> H2O + L-Methionine + Oxidized thioredoxin  (cytosol)
   Genes: WP_006500820.1

14. Methionine oxidation 2 (spontaneous)
   Hydrogen peroxide + L-Methionine -> H2O + L-methionine-R-sulfoxide  (cytosol)
   Genes: none (spontaneous)

15. L-methionine-R-sulfoxide reductase, EC 1.8.4.14
   L-methionine-R-sulfoxide + Reduced thioredoxin -> H2O + L-Methionine + Oxidized thioredoxin  (cytosol)
   Genes: WP_006500820.1

16. Metb1, EC 2.5.1.48
   L-Cysteine + O Acetyl L homoserine -> Acetate + L-Cystathionine + H+  (cytosol)
   Genes: WP_006500127.1

17. Cystathionine g lyase, EC 4.4.1.1
   L-Cystathionine + H2O -> 2-Oxobutanoate + L-Cysteine + Ammonium  (cytosol)
   Genes: WP_006500127.1

18. O-succinylhomoserine lyase (L-cysteine), EC 2.5.1.48
   L-Cysteine + O-Succinyl-L-homoserine -> L-Cystathionine + H+ + Succinate  (cytosol)
   Genes: WP_006500127.1

19. Cystathionine b-lyase, EC 4.4.1.8
   L-Cystathionine + H2O -> L-Homocysteine + Ammonium + Pyruvate  (cytosol)
   Genes: WP_006500127.1

20. Homoserine O-succinyltransferase, EC 2.3.1.46
   L-Homoserine + Succinyl-CoA -> Coenzyme A + O-Succinyl-L-homoserine  (cytosol)
   Genes: WP_006500306.1

21. O succinylhomoserine lyase  H2S, EC 2.5.1.-, 2.5.1.48
   Hydrogen sulfide + O-Succinyl-L-homoserine -> L-Homocysteine + Succinate  (cytosol)
   Genes: WP_006500126.1

22. O-succinylhomoserine lyase (H2S), EC 2.5.1.48
   Hydrogen sulfide + O-Succinyl-L-homoserine -> H+ + L-Homocysteine + Succinate  (cytosol)
   Genes: WP_006500127.1

23. O succinylhomoserine lyase  elimination   reversible, EC 4.2.99.9
   H2O + O-Succinyl-L-homoserine -> 2-Oxobutanoate + H+ + Ammonium + Succinate  (cytosol)
   Genes: WP_006500126.1 or WP_006500127.1

Genes: WP_033934914.1, WP_006500127.1, WP_006499245.1, WP_006500306.1, metK, WP_006500820.1, AC1KBQ_RS08655, WP_006500126.1

Subsystem: Methionine Metabolism